Lactobacillus crispatus strain UMNLC5 (Tjmoutinho/Lactobacillus): Vitamin B6 metabolism
Organism: Lactobacillus crispatus
6 reactions and 4 genes.
The model file names no subsystems; reactions are grouped by the subsystem or pathway that their identifiers have in BiGG, VMH, KEGG or MetaCyc, so a group may be only a fragment of its pathway.

reaction | equation | compartment | EC | gene rule | PMID
rxn01331_c: D-erythrose 4-phosphate:NAD+ oxidoreductase | H2O + NAD + D-Erythrose4-phosphate → NADH + 2 H+ + 4-Phosphoerythronate | cytosol | 1.2.1.72 | 47770__SBML_DOTISBML_DOT__peg_._1287 | -
rxn00124_c: ATP:pyridoxal 5'-phosphotransferase | ATP + Pyridoxal ⇌ ADP + Pyridoxal phosphate + H+ | cytosol | 2.7.1.35 | 47770__SBML_DOTISBML_DOT__peg_._1363 or 47770__SBML_DOTISBML_DOT__peg_._30 | -
rxn03446_c: O-Phospho-4-hydroxy-L-threonine phospho-lyase (adding water) | H2O + 4-(Phosphonooxy)-threonine → Phosphate + 4-Hydroxy-L-threonine | cytosol | 4.2.3.1 | 47770__SBML_DOTISBML_DOT__peg_._28 | -
rxn01396_c: ATP:pyridoxine 5'-phosphotransferase | ATP + Pyridoxol ⇌ ADP + H+ + Pyridoxine phosphate | cytosol | 2.7.1.-, 2.7.1.35 | 47770__SBML_DOTISBML_DOT__peg_._1363 or 47770__SBML_DOTISBML_DOT__peg_._30 | -
rxn01807_c: ATP:pyridoxal 5'-phosphotransferase | ATP + PM ⇌ ADP + H+ + Pyridoxamine phosphate | cytosol | 2.7.1.35 | 47770__SBML_DOTISBML_DOT__peg_._1363 or 47770__SBML_DOTISBML_DOT__peg_._30 | -
rxn05144_c: Pyridoxal 5-phosphate synthase | L-Glutamine + Glyceraldehyde3-phosphate + D-Ribulose5-phosphate → 3 H2O + Phosphate + Pyridoxal phosphate + L-Glutamate + H+ | cytosol | - | - | -